A KEGG organism pathway
Organism: Yersinia alsatica (Prokaryotes > Bacteria > Enterobacteria > Yersinia) (part 1 of 3)
Genes are placed on KEGG's reference pathway by orthology. The organism may not use every step.

## Reaction sequence 1
Step 1: L-Glutamate <=> L-Glutamyl-tRNA(Glu). tRNA(Glu) + L-Glutamate + ATP <=> L-Glutamyl-tRNA(Glu) + Diphosphate + AMP (R05578, EC 6.1.1.17). Catalysed by glutamyl-tRNA synthetase: gltX (N0H69_09440).
Step 2: L-Glutamyl-tRNA(Glu) <=> (S)-4-Amino-5-oxopentanoate. L-Glutamyl-tRNA(Glu) + NADPH + H+ <=> (S)-4-Amino-5-oxopentanoate + tRNA(Glu) + NADP+ (R04109, EC 1.2.1.70). Catalysed by glutamyl-tRNA reductase: hemA (N0H69_15340).
Step 3: (S)-4-Amino-5-oxopentanoate <=> 5-Aminolevulinate. 5-Aminolevulinate <=> (S)-4-Amino-5-oxopentanoate (R02272, EC 5.4.3.8). Catalysed by glutamate-1-semialdehyde 2,1-aminomutase: hemL (N0H69_03915).
Step 4: 5-Aminolevulinate <=> Porphobilinogen. 2 5-Aminolevulinate <=> Porphobilinogen + 2 H2O (R00036, EC 4.2.1.24). Catalysed by porphobilinogen synthase: hemB (N0H69_20595).
Step 5: Porphobilinogen <=> Hydroxymethylbilane. 4 Porphobilinogen + H2O <=> Hydroxymethylbilane + 4 Ammonia (R00084, EC 2.5.1.61). Catalysed by hydroxymethylbilane synthase: hemC (N0H69_20980).
Step 6: Hydroxymethylbilane <=> Uroporphyrinogen III. Hydroxymethylbilane <=> Uroporphyrinogen III + H2O (R03165, EC 4.2.1.75). Catalysed by uroporphyrinogen-III synthase: hemD (N0H69_20985).
Step 7: Uroporphyrinogen III <=> Coproporphyrinogen III. Uroporphyrinogen III <=> Coproporphyrinogen III + 4 CO2 (R03197, EC 4.1.1.37). Catalysed by uroporphyrinogen decarboxylase: hemE (N0H69_20400).
Step 8: Coproporphyrinogen III <=> Protoporphyrinogen IX. Coproporphyrinogen III + Oxygen <=> Protoporphyrinogen IX + 2 CO2 + 2 H2O (R03220, EC 1.3.3.3). Catalysed by coproporphyrinogen III oxidase: hemF (N0H69_09275). Alternatively: Coproporphyrinogen III + 2 S-Adenosyl-L-methionine <=> Protoporphyrinogen IX + 2 CO2 + 2 L-Methionine + 2 5'-Deoxyadenosine (R06895, EC 1.3.98.3). Catalysed by oxygen-independent coproporphyrinogen III oxidase: hemN (N0H69_21825).
Step 9: Protoporphyrinogen IX <=> Protoporphyrin. Protoporphyrinogen IX + 3 Quinone <=> Protoporphyrin + 3 Hydroquinone (R09489, EC 1.3.5.3). Catalysed by menaquinone-dependent protoporphyrinogen oxidase: hemG (N0H69_20550).
Step 10: Protoporphyrin <=> Heme. Protoporphyrin + Fe2+ <=> Heme + 2 H+ (R00310, EC 4.98.1.1). Catalysed by protoporphyrin/coproporphyrin ferrochelatase: hemH (N0H69_19460).

## Reaction sequence 2
Step 1: Pyruvate <=> (S)-2-Acetolactate. (S)-2-Acetolactate + CO2 <=> 2 Pyruvate (R00226, EC 2.2.1.6). Catalysed by acetolactate synthase I/II/III large subunit: alsS (N0H69_00780), ilvI (N0H69_03555), ilvB (N0H69_14005), ilvG (N0H69_21175); acetolactate synthase I/III small subunit: ilvN (N0H69_03560), ilvN (N0H69_14000); acetolactate synthase II small subunit: ilvM (N0H69_21170).
Step 2: (S)-2-Acetolactate <=> 3-Hydroxy-3-methyl-2-oxobutanoic acid (R05071, EC 1.1.1.86). Catalysed by ketol-acid reductoisomerase: ilvC (N0H69_21140).
Step 3: 3-Hydroxy-3-methyl-2-oxobutanoic acid <=> (R)-2,3-Dihydroxy-3-methylbutanoate. (R)-2,3-Dihydroxy-3-methylbutanoate + NADP+ <=> 3-Hydroxy-3-methyl-2-oxobutanoic acid + NADPH + H+ (R04440, EC 1.1.1.86). Catalysed by ketol-acid reductoisomerase: ilvC.
- Alternative to steps 2-3: (S)-2-Acetolactate => (R)-2,3-Dihydroxy-3-methylbutanoate. (R)-2,3-Dihydroxy-3-methylbutanoate + NADP+ <=> (S)-2-Acetolactate + NADPH + H+ (R04439, EC 1.1.1.86). Catalysed by ketol-acid reductoisomerase: ilvC.
Step 4: (R)-2,3-Dihydroxy-3-methylbutanoate <=> 3-Methyl-2-oxobutanoic acid. (R)-2,3-Dihydroxy-3-methylbutanoate <=> 3-Methyl-2-oxobutanoic acid + H2O (R04441, EC 4.2.1.9). Catalysed by dihydroxy-acid dehydratase: ilvD (N0H69_21160).
Step 5: 3-Methyl-2-oxobutanoic acid <=> L-Valine. L-Valine + 2-Oxoglutarate <=> 3-Methyl-2-oxobutanoic acid + L-Glutamate (R01214, EC 2.6.1.42). Catalysed by branched-chain amino acid aminotransferase: N0H69_21165.
Step 6: New starting compound: 2-Oxobutanoate <=> (S)-2-Aceto-2-hydroxybutanoate. Pyruvate + 2-Oxobutanoate <=> (S)-2-Aceto-2-hydroxybutanoate + CO2 (R08648, EC 2.2.1.6). Catalysed by acetolactate synthase I/II/III large subunit: alsS, ilvI, ilvB, ilvG; acetolactate synthase I/III small subunit: ilvN; acetolactate synthase II small subunit: ilvM.
Step 7: (S)-2-Aceto-2-hydroxybutanoate <=> (R)-3-Hydroxy-3-methyl-2-oxopentanoate (R05069, EC 1.1.1.86). Catalysed by ketol-acid reductoisomerase: ilvC.
Step 8: (R)-3-Hydroxy-3-methyl-2-oxopentanoate <=> (R)-2,3-Dihydroxy-3-methylpentanoate. (R)-2,3-Dihydroxy-3-methylpentanoate + NADP+ <=> (R)-3-Hydroxy-3-methyl-2-oxopentanoate + NADPH + H+ (R05068, EC 1.1.1.86). Catalysed by ketol-acid reductoisomerase: ilvC.
Step 9: (R)-2,3-Dihydroxy-3-methylpentanoate <=> (S)-3-Methyl-2-oxopentanoic acid. (R)-2,3-Dihydroxy-3-methylpentanoate <=> (S)-3-Methyl-2-oxopentanoic acid + H2O (R05070, EC 4.2.1.9). Catalysed by dihydroxy-acid dehydratase: ilvD.
Step 10: (S)-3-Methyl-2-oxopentanoic acid <=> L-Isoleucine. L-Isoleucine + 2-Oxoglutarate <=> (S)-3-Methyl-2-oxopentanoic acid + L-Glutamate (R02199, EC 2.6.1.42). Catalysed by branched-chain amino acid aminotransferase: N0H69_21165.

## Reaction sequence 3
Step 1: 5-Phospho-alpha-D-ribose 1-diphosphate <=> 1-(5-Phospho-D-ribosyl)-ATP. 1-(5-Phospho-D-ribosyl)-ATP + Diphosphate <=> ATP + 5-Phospho-alpha-D-ribose 1-diphosphate (R01071, EC 2.4.2.17). Catalysed by ATP phosphoribosyltransferase: hisG (N0H69_17295).
Step 2: 1-(5-Phospho-D-ribosyl)-ATP <=> Phosphoribosyl-AMP. 1-(5-Phospho-D-ribosyl)-ATP + H2O <=> Phosphoribosyl-AMP + Diphosphate (R04035, EC 3.6.1.31). Catalysed by phosphoribosyl-AMP cyclohydrolase / phosphoribosyl-ATP pyrophosphohydrolase: hisIE (N0H69_17330).
Step 3: Phosphoribosyl-AMP <=> 5-(5-Phospho-D-ribosylaminoformimino)-1-(5-phosphoribosyl)-imidazole-4-carboxamide. Phosphoribosyl-AMP + H2O <=> 5-(5-Phospho-D-ribosylaminoformimino)-1-(5-phosphoribosyl)-imidazole-4-carboxamide (R04037, EC 3.5.4.19). Catalysed by phosphoribosyl-AMP cyclohydrolase / phosphoribosyl-ATP pyrophosphohydrolase: hisIE.
Step 4: 5-(5-Phospho-D-ribosylaminoformimino)-1-(5-phosphoribosyl)-imidazole-4-carboxamide <=> N-(5'-Phospho-D-1'-ribulosylformimino)-5-amino-1-(5''-phospho-D-ribosyl)-4-imidazolecarboxamide (R04640, EC 5.3.1.16). Catalysed by phosphoribosylformimino-5-aminoimidazole carboxamide ribotide isomerase: hisA (N0H69_17320).
Step 5: N-(5'-Phospho-D-1'-ribulosylformimino)-5-amino-1-(5''-phospho-D-ribosyl)-4-imidazolecarboxamide <=> D-erythro-1-(Imidazol-4-yl)glycerol 3-phosphate. N-(5'-Phospho-D-1'-ribulosylformimino)-5-amino-1-(5''-phospho-D-ribosyl)-4-imidazolecarboxamide + L-Glutamine <=> D-erythro-1-(Imidazol-4-yl)glycerol 3-phosphate + 1-(5'-Phosphoribosyl)-5-amino-4-imidazolecarboxamide + L-Glutamate (R04558, EC 4.3.2.10). Catalysed by imidazole glycerol-phosphate synthase subunit HisF: hisF (N0H69_17325); imidazole glycerol-phosphate synthase subunit HisH: hisH (N0H69_17315).
Step 6: D-erythro-1-(Imidazol-4-yl)glycerol 3-phosphate <=> 3-(Imidazol-4-yl)-2-oxopropyl phosphate. D-erythro-1-(Imidazol-4-yl)glycerol 3-phosphate <=> 3-(Imidazol-4-yl)-2-oxopropyl phosphate + H2O (R03457, EC 4.2.1.19). Catalysed by imidazoleglycerol-phosphate dehydratase / histidinol-phosphatase: hisB (N0H69_17310).
Step 7: 3-(Imidazol-4-yl)-2-oxopropyl phosphate <=> L-Histidinol phosphate. L-Histidinol phosphate + 2-Oxoglutarate <=> 3-(Imidazol-4-yl)-2-oxopropyl phosphate + L-Glutamate (R03243, EC 2.6.1.9). Catalysed by histidinol-phosphate aminotransferase: hisC (N0H69_17305).
Step 8: L-Histidinol phosphate <=> L-Histidinol. L-Histidinol phosphate + H2O <=> L-Histidinol + Orthophosphate (R03013, EC 3.1.3.15). Catalysed by imidazoleglycerol-phosphate dehydratase / histidinol-phosphatase: hisB; histidinol-phosphatase: N0H69_16870; histidinol-phosphatase: N0H69_10880.
Step 9: L-Histidinol <=> L-Histidinal. L-Histidinol + NAD+ <=> L-Histidinal + NADH + H+ (R03012, EC 1.1.1.23). Catalysed by histidinol dehydrogenase: hisD (N0H69_17300).
Step 10: L-Histidinal <=> L-Histidine. L-Histidinal + H2O + NAD+ <=> L-Histidine + NADH + H+ (R01163, EC 1.1.1.23). Catalysed by histidinol dehydrogenase: hisD.

## Reaction sequence 4
Step 1: GTP <=> 2,5-Diamino-6-(5-phospho-D-ribosylamino)pyrimidin-4(3H)-one. GTP + 4 H2O <=> Formate + 2,5-Diamino-6-(5-phospho-D-ribosylamino)pyrimidin-4(3H)-one + 2 Orthophosphate (R00425, EC 3.5.4.25). Catalysed by GTP cyclohydrolase II: ribA (N0H69_14565).
Step 2: 2,5-Diamino-6-(5-phospho-D-ribosylamino)pyrimidin-4(3H)-one <=> 5-Amino-6-(5'-phosphoribosylamino)uracil. 2,5-Diamino-6-(5-phospho-D-ribosylamino)pyrimidin-4(3H)-one + H2O <=> 5-Amino-6-(5'-phosphoribosylamino)uracil + Ammonia (R03459, EC 3.5.4.26). Catalysed by diaminohydroxyphosphoribosylaminopyrimidine deaminase / 5-amino-6-(5-phosphoribosylamino)uracil reductase: ribD (N0H69_19860).
Step 3: 5-Amino-6-(5'-phosphoribosylamino)uracil <=> 5-Amino-6-(5'-phospho-D-ribitylamino)uracil. 5-Amino-6-(5'-phospho-D-ribitylamino)uracil + NADP+ <=> 5-Amino-6-(5'-phosphoribosylamino)uracil + NADPH + H+ (R03458, EC 1.1.1.193). Catalysed by diaminohydroxyphosphoribosylaminopyrimidine deaminase / 5-amino-6-(5-phosphoribosylamino)uracil reductase: ribD.
Step 4: 5-Amino-6-(5'-phospho-D-ribitylamino)uracil <=> 5-Amino-6-(1-D-ribitylamino)uracil. 5-Amino-6-(5'-phospho-D-ribitylamino)uracil + H2O <=> 5-Amino-6-(1-D-ribitylamino)uracil + Orthophosphate (R07280, EC 3.1.3.104). Catalysed by FMN hydrolase / 5-amino-6-(5-phospho-D-ribitylamino)uracil phosphatase: N0H69_15950; FMN hydrolase / 5-amino-6-(5-phospho-D-ribitylamino)uracil phosphatase: yigB (N0H69_20940).
Step 5: New starting compound: D-Ribulose 5-phosphate <=> L-3,4-Dihydroxybutan-2-one 4-phosphate. D-Ribulose 5-phosphate <=> L-3,4-Dihydroxybutan-2-one 4-phosphate + Formate (R07281, EC 4.1.99.12). Catalysed by 3,4-dihydroxy 2-butanone 4-phosphate synthase: ribB (N0H69_06070).
Step 6: 5-Amino-6-(1-D-ribitylamino)uracil + L-3,4-Dihydroxybutan-2-one 4-phosphate <=> 6,7-Dimethyl-8-(D-ribityl)lumazine. 5-Amino-6-(1-D-ribitylamino)uracil + L-3,4-Dihydroxybutan-2-one 4-phosphate <=> 6,7-Dimethyl-8-(D-ribityl)lumazine + 2 H2O + Orthophosphate (R04457, EC 2.5.1.78). Catalysed by 6,7-dimethyl-8-ribityllumazine synthase: ribE (N0H69_19855).
Step 7: 6,7-Dimethyl-8-(D-ribityl)lumazine <=> Riboflavin. 2 6,7-Dimethyl-8-(D-ribityl)lumazine <=> Riboflavin + 5-Amino-6-(1-D-ribitylamino)uracil (R00066, EC 2.5.1.9). Catalysed by riboflavin synthase: N0H69_13490.
Step 8: Riboflavin <=> FMN. ATP + Riboflavin <=> ADP + FMN (R00549, EC 2.7.1.26). Catalysed by riboflavin kinase / FMN adenylyltransferase: ribF (N0H69_03355).
Step 9: FMN <=> FAD. ATP + FMN <=> Diphosphate + FAD (R00161, EC 2.7.7.2). Catalysed by riboflavin kinase / FMN adenylyltransferase: ribF.

## Reaction sequence 5
Step 1: Chorismate <=> Isochorismate (R01717, EC 5.4.4.2). Catalysed by isochorismate synthase: N0H69_06390; menaquinone-specific isochorismate synthase: menF (N0H69_10370).
Step 2: Isochorismate <=> 2-Succinyl-5-enolpyruvyl-6-hydroxy-3-cyclohexene-1-carboxylate. Isochorismate + 2-Oxoglutarate <=> 2-Succinyl-5-enolpyruvyl-6-hydroxy-3-cyclohexene-1-carboxylate + CO2 (R08165, EC 2.2.1.9). Catalysed by 2-succinyl-5-enolpyruvyl-6-hydroxy-3-cyclohexene-1-carboxylate synthase: menD (N0H69_10375).
Step 3: 2-Succinyl-5-enolpyruvyl-6-hydroxy-3-cyclohexene-1-carboxylate <=> (1R,6R)-6-Hydroxy-2-succinylcyclohexa-2,4-diene-1-carboxylate. 2-Succinyl-5-enolpyruvyl-6-hydroxy-3-cyclohexene-1-carboxylate <=> (1R,6R)-6-Hydroxy-2-succinylcyclohexa-2,4-diene-1-carboxylate + Pyruvate (R08166, EC 4.2.99.20). Catalysed by 2-succinyl-6-hydroxy-2,4-cyclohexadiene-1-carboxylate synthase: menH (N0H69_10380).
Step 4: (1R,6R)-6-Hydroxy-2-succinylcyclohexa-2,4-diene-1-carboxylate <=> 2-Succinylbenzoate. 2-Succinylbenzoate + H2O <=> (1R,6R)-6-Hydroxy-2-succinylcyclohexa-2,4-diene-1-carboxylate (R04031, EC 4.2.1.113). Catalysed by o-succinylbenzoate synthase: menC (N0H69_10390).
Step 5: 2-Succinylbenzoate <=> 2-Succinylbenzoyl-CoA. ATP + 2-Succinylbenzoate + CoA <=> AMP + Diphosphate + 2-Succinylbenzoyl-CoA (R04030, EC 6.2.1.26). Catalysed by o-succinylbenzoate---CoA ligase: menE (N0H69_10395).
Step 6: 2-Succinylbenzoyl-CoA <=> 1,4-Dihydroxy-2-naphthoyl-CoA. 2-Succinylbenzoyl-CoA <=> 1,4-Dihydroxy-2-naphthoyl-CoA + H2O (R07263, EC 4.1.3.36). Catalysed by naphthoate synthase: menB (N0H69_10385).
Step 7: 1,4-Dihydroxy-2-naphthoyl-CoA <=> 1,4-Dihydroxy-2-naphthoate. 1,4-Dihydroxy-2-naphthoyl-CoA + H2O <=> 1,4-Dihydroxy-2-naphthoate + CoA (R07262, EC 3.1.2.28). Catalysed by 1,4-dihydroxy-2-naphthoyl-CoA hydrolase: N0H69_13415.
Step 8: 1,4-Dihydroxy-2-naphthoate + all-trans-Polyprenyl diphosphate <=> Demethylmenaquinol. all-trans-Polyprenyl diphosphate + 1,4-Dihydroxy-2-naphthoate <=> Demethylmenaquinol + Diphosphate + CO2 (R10757, EC 2.5.1.74). Catalysed by 1,4-dihydroxy-2-naphthoate polyprenyltransferase: N0H69_21415.
Step 9: Demethylmenaquinol <=> Menaquinol. Demethylmenaquinol + S-Adenosyl-L-methionine <=> Menaquinol + S-Adenosyl-L-homocysteine (R09736, EC 2.1.1.163). Catalysed by demethylmenaquinone methyltransferase / 2-methoxy-6-polyprenyl-1,4-benzoquinol methylase: ubiE (N0H69_20630).

## Reaction sequence 6
Step 1: Chorismate <=> 4-Hydroxybenzoate. 4-Hydroxybenzoate + Pyruvate <=> Chorismate (R01302, EC 4.1.3.40). Catalysed by chorismate lyase: ubiC (N0H69_04895).
Step 2: 4-Hydroxybenzoate + all-trans-Polyprenyl diphosphate <=> 4-Hydroxy-3-polyprenylbenzoate. all-trans-Polyprenyl diphosphate + 4-Hydroxybenzoate <=> 4-Hydroxy-3-polyprenylbenzoate + Diphosphate (R05000, EC 2.5.1.39). Catalysed by 4-hydroxybenzoate polyprenyltransferase: ubiA (N0H69_04900).
Step 3: 4-Hydroxy-3-polyprenylbenzoate <=> 2-Polyprenylphenol. 2-Polyprenylphenol + CO2 <=> 4-Hydroxy-3-polyprenylbenzoate (R04985, EC 4.1.1.98). Catalysed by 4-hydroxy-3-polyprenylbenzoate decarboxylase: ubiD (N0H69_20585); flavin prenyltransferase: N0H69_10100.
Step 4: 2-Polyprenylphenol <=> 2-Polyprenyl-6-hydroxyphenol. 2-Polyprenylphenol + NADPH + H+ + Oxygen <=> 2-Polyprenyl-6-hydroxyphenol + NADP+ + H2O (R08768, EC 1.14.13.240). Catalysed by 2-polyprenylphenol 6-hydroxylase: ubiI (N0H69_07340).
Step 5: 2-Polyprenyl-6-hydroxyphenol <=> 2-Polyprenyl-6-methoxyphenol. 2-Polyprenyl-6-hydroxyphenol + S-Adenosyl-L-methionine <=> 2-Polyprenyl-6-methoxyphenol + S-Adenosyl-L-homocysteine (R08769, EC 2.1.1.222). Catalysed by 2-polyprenyl-6-hydroxyphenyl methylase / 3-demethylubiquinone-9 3-methyltransferase: ubiG (N0H69_10440).
Step 6: 2-Polyprenyl-6-methoxyphenol <=> 2-Methoxy-6-all-trans-polyprenyl-1,4-benzoquinol. 2-Polyprenyl-6-methoxyphenol + Oxygen <=> 2-Methoxy-6-all-trans-polyprenyl-1,4-benzoquinol + H2O (R12658, EC 1.14.13.-). Catalysed by 2-octaprenyl-6-methoxyphenol hydroxylase: ubiH (N0H69_07335).
Step 7: 2-Methoxy-6-all-trans-polyprenyl-1,4-benzoquinol <=> 5-Methoxy-2-methyl-3-(all-trans-polyprenyl)benzene-1,4-diol. S-Adenosyl-L-methionine + 2-Methoxy-6-all-trans-polyprenyl-1,4-benzoquinol <=> S-Adenosyl-L-homocysteine + 5-Methoxy-2-methyl-3-(all-trans-polyprenyl)benzene-1,4-diol (R09737, EC 2.1.1.201). Catalysed by demethylmenaquinone methyltransferase / 2-methoxy-6-polyprenyl-1,4-benzoquinol methylase: ubiE.
Step 8: 5-Methoxy-2-methyl-3-(all-trans-polyprenyl)benzene-1,4-diol <=> 3-Demethylubiquinol. 5-Methoxy-2-methyl-3-(all-trans-polyprenyl)benzene-1,4-diol + Reduced acceptor + Oxygen <=> 3-Demethylubiquinol + Acceptor + H2O (R12067, EC 1.14.99.60). Catalysed by 3-demethoxyubiquinol 3-hydroxylase: ubiF (N0H69_18520).
Step 9: 3-Demethylubiquinol <=> Ubiquinol. S-Adenosyl-L-methionine + 3-Demethylubiquinol <=> S-Adenosyl-L-homocysteine + Ubiquinol (R12657, EC 2.1.1.64). Catalysed by 2-polyprenyl-6-hydroxyphenyl methylase / 3-demethylubiquinone-9 3-methyltransferase: ubiG.

## Reaction sequence 7
Step 1: L-Glutamyl-tRNA(Glu) <=> (S)-4-Amino-5-oxopentanoate. Reaction R04109 (hemA), as in step 2 of reaction sequence 1.
Step 2: (S)-4-Amino-5-oxopentanoate <=> 5-Aminolevulinate. Reaction R02272 (hemL), as in step 3 of reaction sequence 1.
Step 3: 5-Aminolevulinate <=> Porphobilinogen. Reaction R00036 (hemB), as in step 4 of reaction sequence 1.
Step 4: Porphobilinogen <=> Hydroxymethylbilane. Reaction R00084 (hemC), as in step 5 of reaction sequence 1.
Step 5: Hydroxymethylbilane <=> Uroporphyrinogen III. Reaction R03165 (hemD), as in step 6 of reaction sequence 1.
Step 6: Uroporphyrinogen III <=> Precorrin 2. 2 S-Adenosyl-L-methionine + Uroporphyrinogen III <=> 2 S-Adenosyl-L-homocysteine + Precorrin 2 (R03194, EC 2.1.1.107). Catalysed by uroporphyrin-III C-methyltransferase / precorrin-2 dehydrogenase / sirohydrochlorin ferrochelatase: cysG (N0H69_01020), cysG (N0H69_04030); uroporphyrin-III C-methyltransferase: cobA (N0H69_09515), cobA (N0H69_17180); uroporphyrin-III C-methyltransferase: hemX (N0H69_20990).
Step 7: Precorrin 2 <=> Sirohydrochlorin. Precorrin 2 + NAD+ <=> Sirohydrochlorin + NADH + H+ (R03947, EC 1.3.1.76). Catalysed by uroporphyrin-III C-methyltransferase / precorrin-2 dehydrogenase / sirohydrochlorin ferrochelatase: cysG.
Step 8: Sirohydrochlorin <=> Siroheme. Siroheme + 2 H+ <=> Fe2+ + Sirohydrochlorin (R02864, EC 4.99.1.4). Catalysed by uroporphyrin-III C-methyltransferase / precorrin-2 dehydrogenase / sirohydrochlorin ferrochelatase: cysG.

## Reaction sequence 8
Step 1: Chorismate <=> 4-Hydroxybenzoate. Reaction R01302 (ubiC), as in step 1 of reaction sequence 6.
Step 2: 4-Hydroxybenzoate + all-trans-Polyprenyl diphosphate <=> 4-Hydroxy-3-polyprenylbenzoate. Reaction R05000 (ubiA), as in step 2 of reaction sequence 6.
Step 3: 4-Hydroxy-3-polyprenylbenzoate <=> 2-Polyprenylphenol. Reaction R04985 (ubiD, N0H69_10100), as in step 3 of reaction sequence 6.
Step 4: 2-Polyprenylphenol <=> 2-Polyprenyl-6-hydroxyphenol. 2-Polyprenylphenol + Prephenate + Acceptor <=> 2-Polyprenyl-6-hydroxyphenol + Phenylpyruvate + CO2 + Reduced acceptor (R13439, EC 1.97.1.15). Catalysed by 2-(all-trans-polyprenyl)phenol 6-hydroxylase (prephenate) UbiU: N0H69_02360; 2-(all-trans-polyprenyl)phenol 6-hydroxylase (prephenate) UbiV: N0H69_02355.
Step 5: 2-Polyprenyl-6-hydroxyphenol <=> 2-Polyprenyl-6-methoxyphenol. Reaction R08769 (ubiG), as in step 5 of reaction sequence 6.
Step 6: 2-Polyprenyl-6-methoxyphenol <=> 2-Methoxy-6-all-trans-polyprenyl-1,4-benzoquinol. 2-Polyprenyl-6-methoxyphenol + Prephenate + Acceptor <=> 2-Methoxy-6-all-trans-polyprenyl-1,4-benzoquinol + Phenylpyruvate + CO2 + Reduced acceptor (R13440, EC 1.97.1.15). Catalysed by 2-(all-trans-polyprenyl)phenol 6-hydroxylase (prephenate) UbiU: N0H69_02360; 2-(all-trans-polyprenyl)phenol 6-hydroxylase (prephenate) UbiV: N0H69_02355.
Step 7: 2-Methoxy-6-all-trans-polyprenyl-1,4-benzoquinol <=> 5-Methoxy-2-methyl-3-(all-trans-polyprenyl)benzene-1,4-diol. Reaction R09737 (ubiE), as in step 7 of reaction sequence 6.
Step 8: 5-Methoxy-2-methyl-3-(all-trans-polyprenyl)benzene-1,4-diol <=> 3-Demethylubiquinol. 5-Methoxy-2-methyl-3-(all-trans-polyprenyl)benzene-1,4-diol + Prephenate + Acceptor <=> 3-Demethylubiquinol + Phenylpyruvate + CO2 + Reduced acceptor (R13441, EC 1.97.1.15). Catalysed by 2-(all-trans-polyprenyl)phenol 6-hydroxylase (prephenate) UbiU: N0H69_02360; 2-(all-trans-polyprenyl)phenol 6-hydroxylase (prephenate) UbiV: N0H69_02355.
Step 9: 3-Demethylubiquinol <=> Ubiquinol. Reaction R12657 (ubiG), as in step 9 of reaction sequence 6.

## Reaction sequence 9
Step 1: Phosphoenolpyruvate + D-Erythrose 4-phosphate <=> 2-Dehydro-3-deoxy-D-arabino-heptonate 7-phosphate. Phosphoenolpyruvate + D-Erythrose 4-phosphate + H2O <=> 2-Dehydro-3-deoxy-D-arabino-heptonate 7-phosphate + Orthophosphate (R01826, EC 2.5.1.54). Catalysed by 3-deoxy-7-phosphoheptulonate synthase: N0H69_04735, N0H69_13385, aroG (N0H69_18145).
Step 2: 2-Dehydro-3-deoxy-D-arabino-heptonate 7-phosphate <=> 3-Dehydroquinate. 2-Dehydro-3-deoxy-D-arabino-heptonate 7-phosphate <=> 3-Dehydroquinate + Orthophosphate (R03083, EC 4.2.3.4). Catalysed by 3-dehydroquinate synthase: aroB (N0H69_00990).
Step 3: 3-Dehydroquinate <=> 3-Dehydroshikimate. 3-Dehydroquinate <=> 3-Dehydroshikimate + H2O (R03084, EC 4.2.1.10). Catalysed by 3-dehydroquinate dehydratase I: aroD (N0H69_15545); 3-dehydroquinate dehydratase II: aroQ (N0H69_05115).
Step 4: 3-Dehydroshikimate <=> Shikimate. Shikimate + NADP+ <=> 3-Dehydroshikimate + NADPH + H+ (R02413, EC 1.1.1.25, 1.1.1.282). Catalysed by shikimate dehydrogenase: aroE (N0H69_01445), N0H69_11940; quinate/shikimate dehydrogenase: ydiB (N0H69_15550).
Step 5: Shikimate <=> Shikimate 3-phosphate. ATP + Shikimate <=> ADP + Shikimate 3-phosphate (R02412, EC 2.7.1.71). Catalysed by shikimate kinase: aroK (N0H69_00985), aroL (N0H69_19980).
Step 6: Shikimate 3-phosphate <=> 5-O-(1-Carboxyvinyl)-3-phosphoshikimate. Phosphoenolpyruvate + Shikimate 3-phosphate <=> Orthophosphate + 5-O-(1-Carboxyvinyl)-3-phosphoshikimate (R03460, EC 2.5.1.19). Catalysed by 3-phosphoshikimate 1-carboxyvinyltransferase: aroA (N0H69_11210).
Step 7: 5-O-(1-Carboxyvinyl)-3-phosphoshikimate <=> Chorismate. 5-O-(1-Carboxyvinyl)-3-phosphoshikimate <=> Chorismate + Orthophosphate (R01714, EC 4.2.3.5). Catalysed by chorismate synthase: aroC (N0H69_09925).

## Reaction sequence 10
Step 1: Acetyl-CoA + Oxaloacetate <=> Citrate. Citrate + CoA <=> Acetyl-CoA + H2O + Oxaloacetate (R00351, EC 2.3.3.1). Catalysed by citrate synthase: N0H69_18300.
Step 2: Citrate <=> cis-Aconitate. Citrate <=> cis-Aconitate + H2O (R01325, EC 4.2.1.3). Catalysed by aconitate hydratase: acnA (N0H69_14570); aconitate hydratase 2 / 2-methylisocitrate dehydratase: acnB (N0H69_03780).
Step 3: cis-Aconitate <=> Isocitrate. Isocitrate <=> cis-Aconitate + H2O (R01900, EC 4.2.1.3). Catalysed by aconitate hydratase: acnA; aconitate hydratase 2 / 2-methylisocitrate dehydratase: acnB.
Step 4: Isocitrate <=> Glyoxylate. Isocitrate <=> Succinate + Glyoxylate (R00479, EC 4.1.3.1). Catalysed by isocitrate/methylisocitrate lyase: aceA (N0H69_04810).
Step 5: Acetyl-CoA + Glyoxylate <=> (S)-Malate. (S)-Malate + CoA <=> Acetyl-CoA + H2O + Glyoxylate (R00472, EC 2.3.3.9). Catalysed by malate synthase: aceB (N0H69_04805).
Step 6: (S)-Malate <=> Oxaloacetate. (S)-Malate + NAD+ <=> Oxaloacetate + NADH + H+ (R00342, EC 1.1.1.37). Catalysed by malate dehydrogenase: mdh (N0H69_02190).

## Reaction sequence 11
Step 1: L-Aspartate <=> 4-Phospho-L-aspartate. ATP + L-Aspartate <=> ADP + 4-Phospho-L-aspartate (R00480, EC 2.7.2.4). Catalysed by aspartate kinase: lysC (N0H69_04845); bifunctional aspartokinase / homoserine dehydrogenase 1: thrA (N0H69_03285); bifunctional aspartokinase / homoserine dehydrogenase 2: N0H69_21365.
Step 2: 4-Phospho-L-aspartate <=> L-Aspartate 4-semialdehyde. L-Aspartate 4-semialdehyde + Orthophosphate + NADP+ <=> 4-Phospho-L-aspartate + NADPH + H+ (R02291, EC 1.2.1.11). Catalysed by aspartate-semialdehyde dehydrogenase: asd (N0H69_00775).
Step 3: L-Aspartate 4-semialdehyde <=> L-Homoserine. L-Homoserine + NAD+ <=> L-Aspartate 4-semialdehyde + NADH + H+ (R01773, EC 1.1.1.3). Catalysed by bifunctional aspartokinase / homoserine dehydrogenase 1: thrA; bifunctional aspartokinase / homoserine dehydrogenase 2: N0H69_21365. Alternatively: L-Homoserine + NADP+ <=> L-Aspartate 4-semialdehyde + NADPH + H+ (R01775, EC 1.1.1.3). Catalysed by bifunctional aspartokinase / homoserine dehydrogenase 1: thrA; bifunctional aspartokinase / homoserine dehydrogenase 2: N0H69_21365.
Step 4: L-Homoserine <=> O-Phospho-L-homoserine. ATP + L-Homoserine <=> ADP + O-Phospho-L-homoserine (R01771, EC 2.7.1.39). Catalysed by homoserine kinase: thrB (N0H69_03290).
Step 5: O-Phospho-L-homoserine <=> L-Threonine. O-Phospho-L-homoserine + H2O <=> L-Threonine + Orthophosphate (R01466, EC 4.2.3.1). Catalysed by threonine synthase: thrC (N0H69_03295).

## Reaction sequence 12
Step 1: L-Valine <=> 3-Methyl-2-oxobutanoic acid. Reaction R01214 (N0H69_21165), as in step 5 of reaction sequence 2.
Step 2: 3-Methyl-2-oxobutanoic acid <=> 2-Dehydropantoate. 5,10-Methylenetetrahydrofolate + 3-Methyl-2-oxobutanoic acid + H2O <=> Tetrahydrofolate + 2-Dehydropantoate (R01226, EC 2.1.2.11). Catalysed by 3-methyl-2-oxobutanoate hydroxymethyltransferase: panB (N0H69_03850).
Step 3: 2-Dehydropantoate <=> (R)-Pantoate. (R)-Pantoate + NADP+ <=> 2-Dehydropantoate + NADPH + H+ (R02472, EC 1.1.1.169). Catalysed by 2-dehydropantoate 2-reductase: panE (N0H69_19790).
Step 4: New starting compound: L-Aspartate <=> beta-Alanine. L-Aspartate <=> beta-Alanine + CO2 (R00489, EC 4.1.1.11, 4.1.1.15). Catalysed by aspartate 1-decarboxylase: panD (N0H69_03840); glutamate decarboxylase: N0H69_05825.
Step 5: (R)-Pantoate + beta-Alanine <=> Pantothenate. ATP + (R)-Pantoate + beta-Alanine <=> AMP + Diphosphate + Pantothenate (R02473, EC 6.3.2.1). Catalysed by pantoate--beta-alanine ligase: panC (N0H69_03845).

## Reaction sequence 13
Step 1: 3-Methyl-2-oxobutanoic acid + Acetyl-CoA <=> alpha-Isopropylmalate. alpha-Isopropylmalate + CoA <=> Acetyl-CoA + 3-Methyl-2-oxobutanoic acid + H2O (R01213, EC 2.3.3.13). Catalysed by 2-isopropylmalate synthase: leuA (N0H69_03540).
Step 2: alpha-Isopropylmalate <=> (2R,3S)-3-Isopropylmalate. alpha-Isopropylmalate <=> 2-Isopropylmaleate + H2O (R03968, EC 4.2.1.33). Catalysed by 3-isopropylmalate/(R)-2-methylmalate dehydratase large subunit: leuC (N0H69_03530); 3-isopropylmalate/(R)-2-methylmalate dehydratase small subunit: leuD (N0H69_03525). Then: (2R,3S)-3-Isopropylmalate <=> 2-Isopropylmaleate + H2O (R04001, EC 4.2.1.33). Catalysed by 3-isopropylmalate/(R)-2-methylmalate dehydratase large subunit: leuC; 3-isopropylmalate/(R)-2-methylmalate dehydratase small subunit: leuD.
Step 3: (2R,3S)-3-Isopropylmalate => 4-Methyl-2-oxopentanoate. (2R,3S)-3-Isopropylmalate + NAD+ <=> (2S)-2-Isopropyl-3-oxosuccinate + NADH + H+ (R04426, EC 1.1.1.85). Catalysed by 3-isopropylmalate dehydrogenase: leuB (N0H69_03535). Then: 4-Methyl-2-oxopentanoate + CO2 <=> (2S)-2-Isopropyl-3-oxosuccinate (R01652). Non-enzymatic.

## Reaction sequence 14
Step 1: D-Glucose 1-phosphate <=> dTDP-glucose. dTTP + D-Glucose 1-phosphate <=> Diphosphate + dTDP-glucose (R02328, EC 2.7.7.24). Catalysed by glucose-1-phosphate thymidylyltransferase: rfbA (N0H69_21055).
Step 2: dTDP-glucose <=> dTDP-4-oxo-6-deoxy-D-glucose. dTDP-glucose <=> dTDP-4-oxo-6-deoxy-D-glucose + H2O (R06513, EC 4.2.1.46). Catalysed by dTDP-glucose 4,6-dehydratase: rffG (N0H69_21060).
Step 3: dTDP-4-oxo-6-deoxy-D-glucose <=> dTDP-4-dehydro-beta-L-rhamnose (R06514, EC 5.1.3.13). Catalysed by dTDP-4-dehydrorhamnose 3,5-epimerase: rfbC (N0H69_05660).
Step 4: dTDP-4-dehydro-beta-L-rhamnose <=> dTDP-L-rhamnose. dTDP-L-rhamnose + NADP+ <=> dTDP-4-dehydro-beta-L-rhamnose + NADPH + H+ (R02777, EC 1.1.1.133). Catalysed by dTDP-4-dehydrorhamnose reductase: rfbD (N0H69_05655).

## Reaction sequence 15
Step 1: Chorismate <=> Prephenate (R01715, EC 5.4.99.5). Catalysed by chorismate mutase: N0H69_11035; chorismate mutase / prephenate dehydratase: pheA (N0H69_04745); chorismate mutase / prephenate dehydrogenase: tyrA (N0H69_04740).
Step 2: Prephenate <=> Phenylpyruvate. Prephenate <=> Phenylpyruvate + H2O + CO2 (R01373, EC 4.2.1.51, 4.2.1.91). Catalysed by cyclohexadienyl dehydratase: N0H69_04225; chorismate mutase / prephenate dehydratase: pheA.
Step 3: Phenylpyruvate <=> L-Phenylalanine. L-Phenylalanine + 2-Oxoglutarate <=> Phenylpyruvate + L-Glutamate (R00694, EC 2.6.1.1, 2.6.1.57, 2.6.1.9). Catalysed by aspartate aminotransferase: N0H69_11320; histidinol-phosphate aminotransferase: hisC; aromatic-amino-acid transaminase: N0H69_04955.

## Reaction sequence 16
Step 1: L-Serine <=> O-Acetyl-L-serine. L-Serine + Acetyl-CoA <=> O-Acetyl-L-serine + CoA (R00586, EC 2.3.1.30). Catalysed by serine O-acetyltransferase: cysE (N0H69_21515).
Step 2: O-Acetyl-L-serine + Hydrogen sulfide <=> L-Cysteine. O-Acetyl-L-serine + Hydrogen sulfide <=> L-Cysteine + Acetate (R00897, EC 2.5.1.47). Catalysed by cysteine synthase: cysK (N0H69_09395).

## Reaction sequence 17
Step 1: D-Glyceraldehyde 3-phosphate + Pyruvate <=> 1-Deoxy-D-xylulose 5-phosphate. Pyruvate + D-Glyceraldehyde 3-phosphate <=> 1-Deoxy-D-xylulose 5-phosphate + CO2 (R05636, EC 2.2.1.7). Catalysed by 1-deoxy-D-xylulose-5-phosphate synthase: dxs (N0H69_19835).

Name of this pathway: Biosynthesis of secondary metabolites - Yersinia alsatica
KEGG pathway yas01110
Class: Pathway map
